One subsystem of uh1_transposed_filled_constrained (YahyaFarooqi/AntiGEM), a genome-scale metabolic model of Bacillus subtilis subsp. subtilis str. 168: 17 reactions and 10 genes.
The model file names no subsystems; reactions are grouped by the subsystem or pathway that their identifiers have in BiGG, VMH, KEGG or MetaCyc, so a group may be only a fragment of its pathway.

1. Acetyl-CoA C-acyltransferase (butanoyl-CoA) (r), EC 2.3.1.9, 2.3.1.16
   Acetyl-CoA + Butanoyl-CoA <-> 3-Oxohexanoyl-CoA + Coenzyme A  (cytosol)
   Genes: fadA

2. 3-hydroxyacyl-CoA dehydrogenase (3-oxohexanoyl-CoA), EC 1.1.1.35, 1.1.1.211
   3-Oxohexanoyl-CoA + H+ + Nicotinamide adenine dinucleotide - reduced <-> (S)-3-Hydroxyhexanoyl-CoA + Nicotinamide adenine dinucleotide  (cytosol)
   Genes: fadN

3. 3-hydroxyacyl-CoA dehydratase (3-hydroxyhexanoyl-CoA), EC 4.2.1.17, 4.2.1.74
   (S)-3-Hydroxyhexanoyl-CoA <-> H2O + Trans-Hex-2-enoyl-CoA  (cytosol)
   Genes: fadB or ldeF

4. Acetyl-CoA C-acyltransferase (hexanoyl-CoA) (r), EC 2.3.1.9
   Acetyl-CoA + Hexanoyl-CoA (n-C6:0CoA) <-> 3-Oxooctanoyl-CoA + Coenzyme A  (cytosol)
   Genes: fadA

5. 3-hydroxyacyl-CoA dehydrogenase (3-oxooctanoyl-CoA), EC 1.1.1.35, 1.1.1.211
   3-Oxooctanoyl-CoA + H+ + Nicotinamide adenine dinucleotide - reduced <-> (S)-3-Hydroxyoctanoyl-CoA + Nicotinamide adenine dinucleotide  (cytosol)
   Genes: fadN

6. 3-hydroxyacyl-CoA dehydratase (3-hydroxyoctanoyl-CoA), EC 4.2.1.17, 4.2.1.74
   (S)-3-Hydroxyoctanoyl-CoA <-> H2O + Trans-Oct-2-enoyl-CoA  (cytosol)
   Genes: ldeF or fadB

7. Acetyl-CoA C-acyltransferase (octanoyl-CoA) (r), EC 2.3.1.9, 2.3.1.16
   Acetyl-CoA + Octanoyl-CoA (n-C8:0CoA) <-> 3-Oxodecanoyl-CoA + Coenzyme A  (cytosol)
   Genes: fadA

8. 3-hydroxyacyl-CoA dehydrogenase (3-oxodecanoyl-CoA), EC 1.1.1.35, 1.1.1.211
   3-Oxodecanoyl-CoA + H+ + Nicotinamide adenine dinucleotide - reduced <-> (S)-3-Hydroxydecanoyl-CoA + Nicotinamide adenine dinucleotide  (cytosol)
   Genes: fadN

9. 3-hydroxyacyl-CoA dehydratase (3-hydroxydecanoyl-CoA), EC 4.2.1.17, 4.2.1.74
   (S)-3-Hydroxydecanoyl-CoA <-> Trans-Dec-2-enoyl-CoA + H2O  (cytosol)
   Genes: ldeF or fadB

10. Acetyl-CoA C-acyltransferase (tetradecanoyl-CoA) (r), EC 2.3.1.9, 2.3.1.16, 2.3.1.155
   Acetyl-CoA + Tetradecanoyl-CoA (n-C14:0CoA) <-> 3-Oxohexadecanoyl-CoA + Coenzyme A  (cytosol)
   Genes: fadA

11. 3-hydroxyacyl-CoA dehydrogenase (3-oxohexadecanoyl-CoA), EC 1.1.1.35, 1.1.1.211
   3-Oxohexadecanoyl-CoA + H+ + Nicotinamide adenine dinucleotide - reduced <-> (S)-3-Hydroxyhexadecanoyl-CoA + Nicotinamide adenine dinucleotide  (cytosol)
   Genes: fadN

12. 3-hydroxyacyl-CoA dehydratase (3-hydroxyhexadecanoyl-CoA), EC 4.2.1.17, 4.2.1.74
   (S)-3-Hydroxyhexadecanoyl-CoA <-> H2O + Trans-Hexadec-2-enoyl-CoA  (cytosol)
   Genes: ldeF or fadB

13. Acetyl-CoA C-acetyltransferase, EC 2.3.1.9
   2 Acetyl-CoA <-> Acetoacetyl-CoA + Coenzyme A  (cytosol)
   Genes: mmgA

14. Acetyl-CoA carboxylase, EC 6.4.1.2
   Acetyl-CoA + ATP + Bicarbonate -> ADP + H+ + Malonyl CoA + Phosphate  (cytosol)
   Genes: accA and accD and accB and accC and birA

15. 3-hydroxyacyl-CoA dehydrogenase (3-oxododecanoyl-CoA), EC 1.1.1.35, 1.1.1.211
   3-Oxododecanoyl-CoA + H+ + Nicotinamide adenine dinucleotide - reduced <-> (S)-3-Hydroxydodecanoyl-CoA + Nicotinamide adenine dinucleotide  (cytosol)
   Genes: fadN

16. 3-hydroxyacyl-CoA dehydrogenase (3-oxotetradecanoyl-CoA), EC 1.1.1.35, 1.1.1.211
   3-Oxotetradecanoyl-CoA + H+ + Nicotinamide adenine dinucleotide - reduced <-> (S)-3-Hydroxytetradecanoyl-CoA + Nicotinamide adenine dinucleotide  (cytosol)
   Genes: fadN

17. 3-hydroxyacyl-CoA dehydratase (3-hydroxytetradecanoyl-CoA), EC 4.2.1.17, 4.2.1.74
   (S)-3-Hydroxytetradecanoyl-CoA <-> H2O + Trans-Tetradec-2-enoyl-CoA  (cytosol)
   Genes: ldeF or fadB

Subsystem: Membrane Lipid Metabolism